chitin biosynthesis in an organism or community that the file does not name
Subsystem of bin_155 (David-Lee86/min-com-choc), a genome-scale metabolic model of an organism or community that the file does not name. It holds 3 reactions and 31 genes.

reaction | equation | compartment | EC | gene rule | PMID
PHOSPHOGLUCMUT-RXN: alpha-D-Glucose 1-phosphate 1,6-phosphomutase | α-D-glucopyranose 1-phosphate ⇌ D-glucopyranose 6-phosphate | cytosol | - | (bin_155_contig389_5808_6599_+) or (bin_155_contig1021_4970_5125_-) or (bin_155_contig1021_4347_4685_-) or (bin_155_contig389_7310_7513_+) or (bin_155_contig1021_3891_4085_-) or (bin_155_contig389_6811_7296_+) or (bin_155_contig1021_4122_4259_-) or (bin_155_contig1021_3716_3928_-) | -
PGLUCISOM-RXN: beta-D-Glucose 6-phosphate ketol-isomerase | α-D-glucose 6-phosphate ⇌ β-D-fructofuranose 6-phosphate | cytosol | - | (bin_155_contig31_4584_5204_+) or (bin_155_contig31_5402_5770_+) or (bin_155_contig31_7188_7805_+) or (bin_155_contig31_4333_4575_+) or (bin_155_contig31_6664_7152_+) | -
CHITIN-SYNTHASE-RXN: UDP-N-acetyl-D-glucosamine:chitin | UDP-N-acetyl-α-D-glucosamine + chitin → UDP + chitin | cytosol | - | (bin_155_contig768_3263_3565_+) or (bin_155_contig768_1854_2159_+) or (bin_155_contig206_10438_10779_+) or (bin_155_contig768_1460_1663_+) or (bin_155_contig206_11030_11212_+) or (bin_155_contig768_2991_3134_+) or (bin_155_contig1077_2441_3136_+) or (bin_155_contig206_11226_11501_+) or (bin_155_contig768_4050_4256_+) or (bin_155_contig1077_2203_2436_+) or (bin_155_contig1077_3159_3650_+) or (bin_155_contig206_10782_11030_+) or (bin_155_contig1077_839_1885_+) or (bin_155_contig768_3683_3991_+) or (bin_155_contig206_11489_12067_+) or (bin_155_contig206_8525_10111_+) or (bin_155_contig1077_3782_4237_+) or (bin_155_contig949_2_163_+) | -

Genes: bin_155_contig389_5808_6599_+, bin_155_contig1021_4970_5125_-, bin_155_contig1021_4347_4685_-, bin_155_contig389_7310_7513_+, bin_155_contig1021_3891_4085_-, bin_155_contig389_6811_7296_+, bin_155_contig1021_4122_4259_-, bin_155_contig1021_3716_3928_-, bin_155_contig768_3263_3565_+, bin_155_contig768_1854_2159_+, bin_155_contig206_10438_10779_+, bin_155_contig768_1460_1663_+, bin_155_contig206_11030_11212_+, bin_155_contig768_2991_3134_+, bin_155_contig1077_2441_3136_+, bin_155_contig206_11226_11501_+, bin_155_contig768_4050_4256_+, bin_155_contig1077_2203_2436_+, bin_155_contig1077_3159_3650_+, bin_155_contig206_10782_11030_+, bin_155_contig1077_839_1885_+, bin_155_contig768_3683_3991_+, bin_155_contig206_11489_12067_+, bin_155_contig206_8525_10111_+, bin_155_contig1077_3782_4237_+, bin_155_contig949_2_163_+, bin_155_contig31_4584_5204_+, bin_155_contig31_5402_5770_+, bin_155_contig31_7188_7805_+, bin_155_contig31_4333_4575_+, bin_155_contig31_6664_7152_+